Path2Models BMID000000141999: Linoleic acid metabolism
Organism: Pseudomonas stutzeri (strain A1501)
2 reactions and 2 genes.
The model assigns no subsystems; reactions are grouped by the KEGG pathway of their KEGG reaction, so a group may be only a fragment of its pathway. Arrows are two-way because the pipeline did not curate directions.

reaction | equation | compartment | EC | gene rule | PMID
12(13)-EpOME hydrolase | H2O + (+)-vernolate ⇌ (9Z)-12,13-dihydroxyoctadeca-9-enoate | intracellular | 3.3.2.- | MetaCyc_GJER_361_MONOMER | -
Linoleoyl-CoA,hydrogen-donor:oxygen oxidoreductase | 2 H2O + gamma-linolenate + an oxidized electron acceptor ⇌ AH2 + linoleate + dioxygen | intracellular | 1.14.19.-, 1.14.19.3 | MetaCyc_GJER_57_MONOMER | -

Genes: MetaCyc_GJER_361_MONOMER, MetaCyc_GJER_57_MONOMER